Limosilactobacillus_ingluviei_MAG_01_testmultiplegenomes (TheMEMOLab/SalmonMicrobialGenomeAtlas_SMGA): Galactose metabolism
Organism: Limosilactobacillus ingluviei
3 reactions and 4 genes.

reaction | equation | compartment | EC | gene rule | PMID
UTP-Glucose-1-Phosphate Uridylyltransferase | D-Glucose 1-phosphate + H+ + UTP ⇌ Diphosphate + UDPglucose | cytosol | - | Limosilactobacillus_ingluviei_MAG_01__testmultiplegenomes.RAST.CDS.345 | -
UDPglucose 4-Epimerase | UDPglucose ⇌ UDP-D-galactose(2-) | cytosol | 5.1.3.2 | Limosilactobacillus_ingluviei_MAG_01__testmultiplegenomes.RAST.CDS.550 | -
b-galactosidase | H2O + Lactose → D-Galactose + D-glucose | cytosol | 3.2.1.108, 3.2.1.23 | Limosilactobacillus_ingluviei_MAG_01__testmultiplegenomes.RAST.CDS.385 or Limosilactobacillus_ingluviei_MAG_01__testmultiplegenomes.RAST.CDS.384 | -